One subsystem of 1121114.32 (emmamglass/ProbioticsAndWomensHealth), a genome-scale metabolic model of Blautia producta ATCC 27340 = DSM 2950: 8 reactions and 11 genes.
The model file names no subsystems; reactions are grouped by the subsystem or pathway that their identifiers have in BiGG, VMH, KEGG or MetaCyc, so a group may be only a fragment of its pathway.
Identifiers like paut:Pdca_42190 are KEGG genes, often of other species, which seem to stand in for this genome's matching genes.

reaction | equation | compartment | EC | gene rule | PMID
2-Hydroxy-4-oxobutane-1,2,4-tricarboxylate 2,3-hydro-lyase | 4-Carboxy-4-hydroxy-2-oxoadipate ⇌ 4-Oxalomesaconate + H2O | cytosol | 4.2.1.83 | paut:Pdca_42190 or lyz:DCE79_01615 | -
4-Hydroxy-4-Methyl-2-Oxoglutarate Pyruvate-Lyase (Pyruvate-Forming) | Parapyruvate ⇌ 2 Pyruvate | cytosol | 4.1.3.17 | chk:D4L85_23390 or bpro:PMF13cell1_01513 | -
4-Carboxy-4-Hydroxy-2-Oxoadipate Oxaloacetate-Lyase (Pyruvate-Forming) | 4-Carboxy-4-hydroxy-2-oxoadipate ⇌ Pyruvate + Oxaloacetate | cytosol | 4.1.3.17 | chk:D4L85_23390 or bpro:PMF13cell1_01513 | -
2,3-Dihydroxybenzoate carboxy-lyase | 2,3-Dihydroxybenzoate + H+ → Catechol + CO2 | cytosol | 4.1.1.46 | rpb:RPB_3105 | -
4-Carboxymuconolactone carboxy-lyase | 4-Carboxymuconolactone + H+ → CO2 + 3-oxoadipate-enol-lactone | cytosol | 4.1.1.44 | fsu:Fisuc_1694 or vbc:C5Q97_18630 or bpro:PMF13cell1_02842 | -
4-Carboxymethylbut-3-en-4-olide enol-lactonohydrolase | 3-oxoadipate-enol-lactone + H2O ⇌ 3-Oxoadipate + H+ | cytosol | 3.1.1.24 | play:DNR44_016215 | -
rxn03864 | 2-Hydroxycyclohexane-1-carboxyl-CoA + NAD → 2-Oxocyclohexane-1-carbonyl-CoA + NADH + H+ | cytosol | 1.1.1.- | amyc:CU254_15285 | -
(S)-3-Hydroxybutanoyl-CoA:NADP+ oxidoreductase | NADPH + H+ + Acetoacetyl-CoA ⇌ NADP + (S)-3-Hydroxybutyryl-CoA | cytosol | 1.1.1.157 | bpro:PMF13cell1_01499 | -

Subsystem: Benzoate degradation